82541.19 (emmamglass/ProbioticsAndWomensHealth): Styrene degradation
Organism: Cupriavidus gilardii
5 reactions and 13 genes.
The model file names no subsystems; reactions are grouped by the subsystem or pathway that their identifiers have in BiGG, VMH, KEGG or MetaCyc, so a group may be only a fragment of its pathway.
Identifiers like cgd:CR3_2196 are KEGG genes, often of other species, which seem to stand in for this genome's matching genes.

1. Acrylamidase (rxn38278_c), EC 3.5.1.4
   Acrylamide + H2O => Acrylate + NH3  (cytosol)
   Genes: cgd:CR3_2196 or cgd:CR3_3400 or cgd:CR3_3852 or cgd:CR3_1812 or cgd:CR3_3707 or vei:Veis_0353 or cgd:CR3_1277 or lagg:B0E33_10030 or cgd:CR3_0007

2. rxn03798 (rxn03798_c), EC 2.8.3.1
   Acetate + Lactoyl-CoA <=> Acetyl-CoA + L-Lactate  (cytosol)
   Genes: cgd:CR3_1948

3. rxn03704 (rxn03704_c), EC 1.13.11.2
   3-Vinylcatechol + O2 => 2-Hydroxy-6-oxoocta-2,4,7-trienoate + H+  (cytosol)
   Genes: mmai:sS8_2508

4. 2-Hydroxy-6-oxoocta-2,4,7-trienoate formylhydrolase (rxn03663_c), EC 3.7.1.9
   2-Hydroxy-6-oxoocta-2,4,7-trienoate + H2O => H+ + Acrylate + Oxopent-4-enoate  (cytosol)
   Genes: ica:Intca_1090

5. NIT2 (NITRILASE 2) (rxn31354_c), EC 3.5.5.1
   NH3 + PACT => Benzyl cyanide + 2 H2O + H+  (cytosol)
   Genes: dar:Daro_3329